# Valine, leucine and isoleucine degradation - Xanthomonas campestris pv. campestris B100
KEGG pathway xca00280
Organism: Xanthomonas campestris pv. campestris B100 (Prokaryotes > Bacteria > other Gammaproteobacteria > Xanthomonas)
Derived from the reference map by orthology, which does not show that the pathway is active here.
Class: Metabolism > Amino acid metabolism

[Leucine degradation, leucine => acetoacetate + acetyl-CoA (module M00036, complete in this genome)]
(1) L-Leucine <=> 4-Methyl-2-oxopentanoate. L-Leucine + 2-Oxoglutarate <=> 4-Methyl-2-oxopentanoate + L-Glutamate (R01090, EC 2.6.1.42). Catalysed by branched-chain amino acid aminotransferase: xcc-b100_3500.
(2) 4-Methyl-2-oxopentanoate + Enzyme N6-(lipoyl)lysine => [Dihydrolipoyllysine-residue (2-methylpropanoyl)transferase] S-(3-methylbutanoyl)dihydrolipoyllysine. 4-Methyl-2-oxopentanoate + Thiamin diphosphate <=> 3-Methyl-1-hydroxybutyl-ThPP + CO2 (R07601, EC 1.2.4.4). Catalysed by 2-oxoisovalerate dehydrogenase E1 component subunit alpha: xcc-b100_0464; 2-oxoisovalerate dehydrogenase E1 component subunit beta: pdhB (xcc-b100_0463). Then: 3-Methyl-1-hydroxybutyl-ThPP + Enzyme N6-(lipoyl)lysine <=> [Dihydrolipoyllysine-residue (2-methylpropanoyl)transferase] S-(3-methylbutanoyl)dihydrolipoyllysine + Thiamin diphosphate (R07602, EC 1.2.4.4). Catalysed by 2-oxoisovalerate dehydrogenase E1 component subunit alpha: xcc-b100_0464; 2-oxoisovalerate dehydrogenase E1 component subunit beta: pdhB.
(3) [Dihydrolipoyllysine-residue (2-methylpropanoyl)transferase] S-(3-methylbutanoyl)dihydrolipoyllysine => 3-Methylbutanoyl-CoA + Enzyme N6-(dihydrolipoyl)lysine. 3-Methylbutanoyl-CoA + Enzyme N6-(dihydrolipoyl)lysine <=> CoA + [Dihydrolipoyllysine-residue (2-methylpropanoyl)transferase] S-(3-methylbutanoyl)dihydrolipoyllysine (R04097, EC 2.3.1.168). Catalysed by 2-oxoisovalerate dehydrogenase E2 component (dihydrolipoyl transacylase): pdhC (xcc-b100_0461).
(4) Enzyme N6-(dihydrolipoyl)lysine => Enzyme N6-(lipoyl)lysine. Enzyme N6-(dihydrolipoyl)lysine + NAD+ <=> Enzyme N6-(lipoyl)lysine + NADH + H+ (R07618, EC 1.8.1.4). Catalysed by dihydrolipoyl dehydrogenase: lpd1 (xcc-b100_2787), lpd2 (xcc-b100_3804).
(5) From the product of step 3: 3-Methylbutanoyl-CoA => 3-Methylcrotonyl-CoA. 3-Methylbutanoyl-CoA + FAD <=> 3-Methylcrotonyl-CoA + FADH2 (R04095, EC 1.3.8.4). Catalysed by isovaleryl-CoA dehydrogenase: ivd (xcc-b100_0268).
(6) 3-Methylcrotonyl-CoA => 3-Methylglutaconyl-CoA. ATP + 3-Methylcrotonyl-CoA + HCO3- <=> ADP + Orthophosphate + 3-Methylglutaconyl-CoA (R04138, EC 6.4.1.4). Catalysed by 3-methylcrotonyl-CoA carboxylase alpha subunit: mccA (xcc-b100_0266); 3-methylcrotonyl-CoA carboxylase beta subunit: mccB (xcc-b100_0267).
(7) 3-Methylglutaconyl-CoA <=> (S)-3-Hydroxy-3-methylglutaryl-CoA. (S)-3-Hydroxy-3-methylglutaryl-CoA <=> 3-Methylglutaconyl-CoA + H2O (R02085, EC 4.2.1.18). Catalysed by methylglutaconyl-CoA hydratase: xcc-b100_2121.
(8) (S)-3-Hydroxy-3-methylglutaryl-CoA => Acetoacetate. (S)-3-Hydroxy-3-methylglutaryl-CoA <=> Acetyl-CoA + Acetoacetate (R01360, EC 4.1.3.4). Catalysed by hydroxymethylglutaryl-CoA lyase: xcc-b100_2120.

[Further reactions]
L-Leucine <=> 4-Methyl-2-oxopentanoate. L-Leucine + H2O + NAD+ <=> 4-Methyl-2-oxopentanoate + Ammonia + NADH + H+ (R01088, EC 1.4.1.9). Catalysed by leucine dehydrogenase: xcc-b100_3003.
3-Methyl-2-oxobutanoic acid + Thiamin diphosphate => 2-Methyl-1-hydroxypropyl-ThPP. 3-Methyl-2-oxobutanoic acid + Thiamin diphosphate <=> 2-Methyl-1-hydroxypropyl-ThPP + CO2 (R07599, EC 1.2.4.4). Catalysed by 2-oxoisovalerate dehydrogenase E1 component subunit alpha: xcc-b100_0464; 2-oxoisovalerate dehydrogenase E1 component subunit beta: pdhB.
2-Methyl-1-hydroxypropyl-ThPP + Enzyme N6-(lipoyl)lysine <=> [Dihydrolipoyllysine-residue (2-methylpropanoyl)transferase] S-(2-methylpropanoyl)dihydrolipoyllysine + Thiamin diphosphate (R07600, EC 1.2.4.4). Catalysed by 2-oxoisovalerate dehydrogenase E1 component subunit alpha: xcc-b100_0464; 2-oxoisovalerate dehydrogenase E1 component subunit beta: pdhB.
(S)-3-Methyl-2-oxopentanoic acid + Thiamin diphosphate => 2-Methyl-1-hydroxybutyl-ThPP. (S)-3-Methyl-2-oxopentanoic acid + Thiamin diphosphate <=> 2-Methyl-1-hydroxybutyl-ThPP + CO2 (R07603, EC 1.2.4.4). Catalysed by 2-oxoisovalerate dehydrogenase E1 component subunit alpha: xcc-b100_0464; 2-oxoisovalerate dehydrogenase E1 component subunit beta: pdhB.
Enzyme N6-(lipoyl)lysine + 2-Methyl-1-hydroxybutyl-ThPP => [Dihydrolipoyllysine-residue (2-methylpropanoyl)transferase] S-(2-methylbutanoyl)dihydrolipoyllysine + Thiamin diphosphate. 2-Methyl-1-hydroxybutyl-ThPP + Enzyme N6-(lipoyl)lysine <=> [Dihydrolipoyllysine-residue (2-methylpropanoyl)transferase] S-(2-methylbutanoyl)dihydrolipoyllysine + Thiamin diphosphate (R07604, EC 1.2.4.4). Catalysed by 2-oxoisovalerate dehydrogenase E1 component subunit alpha: xcc-b100_0464; 2-oxoisovalerate dehydrogenase E1 component subunit beta: pdhB.
[Dihydrolipoyllysine-residue (2-methylpropanoyl)transferase] S-(2-methylbutanoyl)dihydrolipoyllysine => (S)-2-Methylbutanoyl-CoA + Enzyme N6-(dihydrolipoyl)lysine. (S)-2-Methylbutanoyl-CoA + Enzyme N6-(dihydrolipoyl)lysine <=> CoA + [Dihydrolipoyllysine-residue (2-methylpropanoyl)transferase] S-(2-methylbutanoyl)dihydrolipoyllysine (R03174, EC 2.3.1.168). Catalysed by 2-oxoisovalerate dehydrogenase E2 component (dihydrolipoyl transacylase): pdhC.
2-Methylbut-2-enoyl-CoA => (2S,3S)-3-Hydroxy-2-methylbutanoyl-CoA. (2S,3S)-3-Hydroxy-2-methylbutanoyl-CoA <=> 2-Methylbut-2-enoyl-CoA + H2O (R04204, EC 4.2.1.17). Catalysed by 3-hydroxyacyl-CoA dehydrogenase / enoyl-CoA hydratase / 3-hydroxybutyryl-CoA epimerase: fadB3 (xcc-b100_3037).
(2S,3S)-3-Hydroxy-2-methylbutanoyl-CoA <=> 2-Methylacetoacetyl-CoA. (2S,3S)-3-Hydroxy-2-methylbutanoyl-CoA + NAD+ <=> 2-Methylacetoacetyl-CoA + NADH + H+ (R04203, EC 1.1.1.35). Catalysed by 3-hydroxyacyl-CoA dehydrogenase / enoyl-CoA hydratase / 3-hydroxybutyryl-CoA epimerase: fadB3.
2-Methylacetoacetyl-CoA => Propanoyl-CoA + Acetyl-CoA. Propanoyl-CoA + Acetyl-CoA <=> CoA + 2-Methylacetoacetyl-CoA (R00927, EC 2.3.1.16). Catalysed by acetyl-CoA acyltransferase: fadA2 (xcc-b100_2277).
Acetyl-CoA <=> Acetoacetyl-CoA. 2 Acetyl-CoA <=> CoA + Acetoacetyl-CoA (R00238, EC 2.3.1.16, 2.3.1.9). Catalysed by acetyl-CoA C-acetyltransferase: fadA1 (xcc-b100_0215), fadA3 (xcc-b100_3005); acetyl-CoA acyltransferase: fadA2.
[Dihydrolipoyllysine-residue (2-methylpropanoyl)transferase] S-(2-methylpropanoyl)dihydrolipoyllysine => 2-Methylpropanoyl-CoA + Enzyme N6-(dihydrolipoyl)lysine. 2-Methylpropanoyl-CoA + Enzyme N6-(dihydrolipoyl)lysine <=> CoA + [Dihydrolipoyllysine-residue (2-methylpropanoyl)transferase] S-(2-methylpropanoyl)dihydrolipoyllysine (R02662, EC 2.3.1.168). Catalysed by 2-oxoisovalerate dehydrogenase E2 component (dihydrolipoyl transacylase): pdhC.
2-Methylprop-2-enoyl-CoA => (S)-3-Hydroxyisobutyryl-CoA. 2-Methylprop-2-enoyl-CoA + H2O <=> (S)-3-Hydroxyisobutyryl-CoA (R04224, EC 4.2.1.17). Catalysed by 3-hydroxyacyl-CoA dehydrogenase / enoyl-CoA hydratase / 3-hydroxybutyryl-CoA epimerase: fadB3.
(S)-3-Hydroxyisobutyrate <=> (S)-Methylmalonate semialdehyde. (S)-3-Hydroxyisobutyrate + NAD+ <=> (S)-Methylmalonate semialdehyde + NADH + H+ (R05066, EC 1.1.1.31). Catalysed by 3-hydroxyisobutyrate dehydrogenase: xcc-b100_3039.
(S)-Methylmalonate semialdehyde => Methylmalonate. (S)-Methylmalonate semialdehyde + NAD+ + H2O <=> Methylmalonate + NADH + H+ (R03869, EC 1.2.1.3). Catalysed by aldehyde dehydrogenase (NAD+): betB (xcc-b100_3543).
3-Methylcrotonyl-CoA <=> 3-Hydroxyisovaleryl-CoA. 3-Hydroxyisovaleryl-CoA <=> 3-Methylcrotonyl-CoA + H2O (R04137, EC 4.2.1.17). Catalysed by 3-hydroxyacyl-CoA dehydrogenase / enoyl-CoA hydratase / 3-hydroxybutyryl-CoA epimerase: fadB3.
Acetoacetate <=> Acetoacetyl-CoA. Succinyl-CoA + Acetoacetate <=> Succinate + Acetoacetyl-CoA (R00410, EC 2.8.3.5). Catalysed by 3-oxoacid CoA-transferase subunit A: wxcI (xcc-b100_3728); 3-oxoacid CoA-transferase subunit B: wxcJ (xcc-b100_3727).
L-Valine <=> 3-Methyl-2-oxobutanoic acid. L-Valine + 2-Oxoglutarate <=> 3-Methyl-2-oxobutanoic acid + L-Glutamate (R01214, EC 2.6.1.42). Catalysed by branched-chain amino acid aminotransferase: xcc-b100_3500.
L-Valine <=> 3-Methyl-2-oxobutanoic acid. L-Valine + H2O + NAD+ <=> 3-Methyl-2-oxobutanoic acid + Ammonia + NADH + H+ (R01434, EC 1.4.1.9). Catalysed by leucine dehydrogenase: xcc-b100_3003.
2-Methyl-3-oxopropanoate => Propanoyl-CoA. 2-Methyl-3-oxopropanoate + CoA + NAD+ <=> Propanoyl-CoA + CO2 + NADH + H+ (R00922, EC 1.2.1.27). Catalysed by malonate-semialdehyde dehydrogenase (acetylating) / methylmalonate-semialdehyde dehydrogenase: xcc-b100_3043.
L-Isoleucine <=> (S)-3-Methyl-2-oxopentanoic acid. L-Isoleucine + 2-Oxoglutarate <=> (S)-3-Methyl-2-oxopentanoic acid + L-Glutamate (R02199, EC 2.6.1.42). Catalysed by branched-chain amino acid aminotransferase: xcc-b100_3500.
L-3-Aminoisobutanoate <=> (S)-Methylmalonate semialdehyde. L-Alanine + (S)-Methylmalonate semialdehyde <=> Pyruvate + L-3-Aminoisobutanoate (R04187, EC 2.6.1.18). Catalysed by beta-alanine--pyruvate transaminase: xcc-b100_1815.

[Modules complete in this genome]
Leucine degradation, leucine => acetoacetate + acetyl-CoA (M00036)
